One subsystem of Generic genome-scale metabolic model of Homo sapiens (QuantitativeBiology/ai-hackathon-humangem), a genome-scale metabolic model of Homo sapiens: 11 reactions and 7 genes.

reaction | equation | compartment | EC | gene rule | PMID
pyridoxal-5'-phosphate phosphohydrolase | H2O + pyridoxal-phosphate => Pi + pyridoxal | cytosol | 3.1.3.74 | SH3BP1 or PHOSPHO2 or KLHL23 or PDXP | 1322411, 14522954
ATP:pyridoxal 5'-phosphotransferase | ATP + pyridoxal => ADP + H+ + pyridoxal-phosphate | cytosol | 2.7.1.35 | PDXK | 6088736
pyridoxine:oxygen oxidoreductase (deaminating) | H2O2 + pyridoxal <=> O2 + pyridoxine | cytosol | 1.1.3.12, 1.4.3.5 | PNPO | 6088736, 9601034
ATP:pyridoxine 5'-phosphotransferase | ATP + pyridoxine => ADP + H+ + pyridoxine-phosphate | cytosol | 2.7.1.35 | PDXK | 6088736
pyridoxine 5'-phosphate:oxygen oxidoreductase | O2 + pyridoxine-phosphate => H2O2 + pyridoxal-phosphate | cytosol | 1.4.3.5 | PNPO | 6088736, 9601034
pyridoxine-5'-phosphate phosphohydrolase | H2O + pyridoxine-phosphate => Pi + pyridoxine | cytosol | 3.1.3.74 | PHOSPHO2 or PDXP | -
pyridoxal:oxygen 4-oxidoreductase | H2O + O2 + pyridoxal => 4-pyridoxate + H2O2 | cytosol | 1.2.3.1 | AOX1 | -
ATP:pyridoxal 5'-phosphotransferase | ATP + pyridoxamine => ADP + H+ + pyridoxamine-phosphate | cytosol | 2.7.1.35 | PDXK | 6088736
pyridoxamine-5'-phosphate:oxygen oxidoreductase (deaminating) | H2O + O2 + pyridoxamine-phosphate => H+ + H2O2 + NH3 + pyridoxal-phosphate | cytosol | 1.4.3.5 | PNPO | 6088736, 9601034
pyridoxamine-5'-phosphate phosphohydrolase | H2O + pyridoxamine-phosphate => Pi + pyridoxamine | cytosol | 3.1.3.74 | PHOSPHO2 or PDXP | -
pyridoxamine:oxygen oxidoreductase (deaminating) | H2O + O2 + pyridoxamine => H+ + H2O2 + NH3 + pyridoxal | cytosol | 1.4.3.5 | PNPO | 6088736, 9601034

Subsystem: Vitamin B6 metabolism